# Triacylglycerol Degradation TG(18:0/18:1(9Z)/20:1(11Z)) (SMP0012644, PW013507)

Organism: Arabidopsis thaliana
Category: Metabolite Pathway / Metabolic

## Steps
1. TG(18:0/18:1(9Z)/20:1(11Z))[iso6] + Water => DG(18:0/18:1(9Z)/0:0) + Hydrogen Ion + 11Z-Eicosenoic acid; catalyst: triacylglycerol lipase (SDP1); EC 3.1.1.3
2. DG(18:0/18:1(9Z)/0:0) + Water => Stearic acid + MG(0:0/18:1(9Z)/0:0) + Hydrogen Ion; catalyst: diglyceride lipase (?); EC 3.1.1.34/3.1.1.79
3. MG(0:0/18:1(9Z)/0:0) => MG(18:1(9Z)/0:0/0:0); spontaneous
4. Water + MG(18:1(9Z)/0:0/0:0) => Glycerol + Oleic acid + Hydrogen Ion; catalyst: acylhydrolase (DSEL); EC 3.1.1.23
5. Glycerol + Adenosine triphosphate <=> Adenosine diphosphate + Hydrogen Ion + Glycerol 3-phosphate; catalyst: glycerol kinase (NHO1); EC 2.7.1.30
6. Transport: Glycerol 3-phosphate [Cytosol] => Glycerol 3-phosphate [Mitochondrial Inner Membrane]; transporter: glycerol 3-phosphate transporter (?)
7. Glycerol 3-phosphate + an electron-transfer quinone => Glycerone phosphate + electron-transfer quinol; catalyst: glycerol-3-phosphate dehydrogenase (SDP6); EC 1.1.5.3

## Linked pathways
diacylglycerol and triacylglycerol biosynthesis via TG(18:0/18:1(9Z)/20:1(11Z))[iso6]

## Proteins
glycerol kinase (NHO1, Q9M8L4); acylhydrolase (DSEL, O49523); glycerol 3-phosphate transporter (?, Z0Z000); glycerol-3-phosphate dehydrogenase (SDP6, Q9SS48); diglyceride lipase (?, Z0Z000); triacylglycerol lipase (SDP1, Q9LZA6)

## Metabolites
11Z-Eicosenoic acid; Adenosine diphosphate; Adenosine triphosphate; DG(18:0/18:1(9Z)/0:0); Glycerol; Glycerol 3-phosphate; Glycerone phosphate; Hydrogen Ion; MG(0:0/18:1(9Z)/0:0); MG(18:1(9Z)/0:0/0:0); Oleic acid; Stearic acid; TG(18:0/18:1(9Z)/20:1(11Z))[iso6]; Water; an electron-transfer quinone; electron-transfer quinol

## Description
In higher plants, the primary seed storage reserve is triacylglycerol rather than carbohydrates. Thus, triacylglycerol degradation is an important pathway from which plants obtain energy for growth. First, triacylglycerol lipase, an enzyme localized to the oil body (storage vacuole) membrane, catalyzes the conversion of a triglyceride into a 1,2-diglyceride. Second, the predicted enzyme diglyceride lipase (coloured orange in the image) is theorized to catalyze the conversion of a 1,2-diglyceride iinto a 2-acylglycerol. Third, a 2-acylglycerol is spontaneously converted into a 1-monoglyceride. Fourth, acylhydrolase catalyzes the conversion of a 1-monoglyceride into glycerol. Fifth, glycerol kinase catalyzes the conversion of glycerol into glycerol 3-phosphate. Sixth, glycerol-3-phosphate dehydrogenase (coloured dark green in the image), localized to the mitochondrial inner membrane, catalyzes the conversion of glycerol 3-phosphate into glycerone phosphate.

## References
PMID 22303259, PMID 21477884, PMID 14756771, PMID 12586344, PMID 11130712, PMID 27862469, PMID 11130713